Organism: Homo sapiens
Category: Metabolic

Description
A triglyceride (TG, triacylglycerol, TAG, or triacylglyceride) is an ester derived from glycerol and three fatty acids. Triglycerides are the main constituents of body fat in humans and other animals, as well as vegetable fat. They are also present in the blood to enable the bidirectional transference of adipose fat and blood glucose from the liver, and are a major component of human skin oils. (Wikipedia) De novo biosynthesis of triglycerides is also known as the phosphatidic acid pathway, and it is mainly associated with the liver and adipose tissue. All membrane-localized enzymes are coloured dark green in the image. First, dihydroxyacetone phosphate (or glycerone phosphate) from glycolysis is used by the cytosolic enzyme glycerol-3-phosphate dehydrogenase [NAD(+)] to synthesize sn-glycerol 3-phosphate. Second, the mitochondrial outer membrane enzyme glycerol-3-phosphate acyltransferase esterifies an acyl-group to the sn-1 position of sn-glycerol 3-phosphate to form 1-acyl-sn-glycerol 3-phosphate (lysophosphatidic acid or LPA). The next three steps are localized to the endoplasmic reticulum membrane. The enzyme 1-acyl-sn-glycerol-3-phosphate acyltransferase converts LPA into phosphatidic acid (1,2-diacyl-sn-glycerol 3-phosphate) by esterifying an acyl-group to the sn-2 position of the glycerol backbone. Next, magnesium-dependent phosphatidate phosphatase catalyzes the conversion of phosphatidic acid into diacylglycerol. Last, the enzyme diacylglycerol O-acyltransferase synthesizes triacylglycerol from diacylglycerol and a fatty acyl-CoA.

Reactions
1. NADH + Dihydroxyacetone phosphate + Hydrogen Ion => NAD + Glycerol 3-phosphate; catalyst: Glycerol-3-phosphate dehydrogenase [NAD(+)], cytoplasmic (GPD1)
2. Oleoyl-CoA + Glycerol 3-phosphate => Coenzyme A + LPA(18:1(9Z)/0:0); catalyst: Glycerol-3-phosphate acyltransferase 1, mitochondrial (GPAM)
3. LPA(18:1(9Z)/0:0) + cis-Vaccenoyl-CoA => Coenzyme A + PA(18:1(9Z)/18:1(11Z)); catalyst: 1-acyl-sn-glycerol-3-phosphate acyltransferase alpha (AGPAT1)
4. Water + PA(18:1(9Z)/18:1(11Z)) => DG(18:1(9Z)/18:1(11Z)/0:0) + Phosphate; catalyst: Phosphatidate phosphatase LPIN1 (LPIN1)
5. DG(18:1(9Z)/18:1(11Z)/0:0) + Dihomo-gamma-Linolenoyl-CoA => Coenzyme A + TG(18:1(9Z)/18:1(11Z)/20:3(8Z,11Z,14Z)); catalyst: Diacylglycerol O-acyltransferase 1 (DGAT1)

Linked pathways
Glycolysis via Dihydroxyacetone phosphate

Proteins
Glycerol-3-phosphate acyltransferase 1, mitochondrial (GPAM, Q9HCL2); Glycerol-3-phosphate dehydrogenase [NAD(+)], cytoplasmic (GPD1, P21695); 1-acyl-sn-glycerol-3-phosphate acyltransferase alpha (AGPAT1, Q99943); Diacylglycerol O-acyltransferase 1 (DGAT1, O75907); Phosphatidate phosphatase LPIN1 (LPIN1, Q14693)

Metabolites
Coenzyme A; DG(18:1(9Z)/18:1(11Z)/0:0); Dihomo-gamma-Linolenoyl-CoA; Dihydroxyacetone phosphate; Glycerol 3-phosphate; Hydrogen Ion; LPA(18:1(9Z)/0:0); NAD; NADH; Oleoyl-CoA; PA(18:1(9Z)/18:1(11Z)); Phosphate; TG(18:1(9Z)/18:1(11Z)/20:3(8Z,11Z,14Z)); Water; cis-Vaccenoyl-CoA

References
PMID 18238778, PMID 21873652, PMID 16214399, PMID 8944226, PMID 24549054, PMID 7772607, PMID 14702039, PMID 17974005

Pathway: De Novo Triacylglycerol Biosynthesis TG(18:1(9Z)/18:1(11Z)/20:3(8Z,11Z,14Z)) (SMP0033145, PW034047)